iCTH736 (maranasgroup/iCTH669): Citric Acid Cycle
Organism: an organism or community that the file does not name
5 reactions and 6 genes.
The model file names no subsystems; reactions are grouped by the subsystem or pathway that their identifiers have in BiGG, VMH, KEGG or MetaCyc, so a group may be only a fragment of its pathway.

1. Fumarase, EC 4.2.1.2
   L Malate c ⇌ Fumarate_c + H2O_c  (cytosol)
   Genes: CLO1313_RS03275_CDS_1 or CLO1313_RS03280_CDS_1
   Rhea 12460, 12461, 12462, 12463; KEGG R01082; MetaNetX MNXR2338

2. Citrate synthase, EC 2.3.3.1, 2.3.3.3
   Acetyl CoA c + H2O_c + Oxaloacetate_c → Citrate_c + CoA_c + H plus c  (cytosol)
   Genes: CLO1313_RS02945_CDS_1
   Rhea 16845, 16846, 16847, 16848; KEGG R00351; MetaNetX MNXR1298

3. Aconitate hydratase, EC 4.2.1.3
   Citrate_c ⇌ Isocitrate_c  (cytosol)
   Genes: CLO1313_RS03670_CDS_1
   Rhea 10336, 10337, 10338, 10339, 24658; KEGG R01324; MetaNetX MNXR30608

4. Isocitrate dehydrogenase (NADP), EC 1.1.1.42
   Isocitrate_c + NADP_c → 2 Oxoglutarate c + CO2_c + NADPH_c  (cytosol)
   Genes: CLO1313_RS09840_CDS_1
   Rhea 19629, 19630, 19631, 19632, 25592; KEGG R00267; MetaNetX MNXR31729

5. Malate dehydrogenase, EC 1.1.1.37
   L Malate c + NAD_c ⇌ H plus c + NADH_c + Oxaloacetate_c  (cytosol)
   Genes: CLO1313_RS09495_CDS_1
   KEGG R00342

Genes: CLO1313_RS09840_CDS_1, CLO1313_RS02945_CDS_1, CLO1313_RS03275_CDS_1, CLO1313_RS03280_CDS_1, CLO1313_RS03670_CDS_1, CLO1313_RS09495_CDS_1